2702.168 (emmamglass/bacterialvaginosis_interactions): Selenocompound metabolism
Organism: Gardnerella vaginalis
4 reactions and 11 genes.
The model file names no subsystems; reactions are grouped by the subsystem or pathway that their identifiers have in BiGG, VMH, KEGG or MetaCyc, so a group may be only a fragment of its pathway.
Identifiers like daa:AKL17_2636 are KEGG genes, often of other species, which seem to stand in for this genome's matching genes.

1. 5-methyltetrahydropteroyltri-L-glutamate:L-selenohomocysteine Se-methyltransferase, EC 2.1.1.13, 2.1.1.14
   5-Methyltetrahydropteroyltri-L-glutamate + Selenohomocysteine <-> Tetrahydropteroyltri-L-glutamate + Selenomethionine  (cytosol)
   Genes: daa:AKL17_2636 or gvh:HMPREF9231_0819

2. Hydrogen selenide:NADP+ oxidoreductase, EC 1.8.1.-, 1.8.1.9
   Selenite + 3 NADPH + 4 H+ <-> 3 H2O + 3 NADP + Selenide  (cytosol)
   Genes: gvg:HMPREF0421_20118 or tsm:ASU32_13775 or cmr:Cycma_1744 or psyh:D0S48_18060

3. methaneselenol:NADP+ oxidoreductase, EC 1.8.1.9
   Methylselenic acid + 2 NADPH + 3 H+ <-> Methaneselenol + 2 H2O + 2 NADP  (cytosol)
   Genes: gvg:HMPREF0421_20118 or tsm:ASU32_13775 or cmr:Cycma_1744 or psyh:D0S48_18060

4. ATP:selenate adenylyltransferase, EC 2.7.7.4
   Selenate + ATP <-> PPi + Adenylylselenate  (cytosol)
   Genes: gak:X907_0578 or abq:ABAZ39_06030 or rpe:RPE_1761 or azt:TSH58p_03810 or pmob:HG718_01310